Exchange and demand reactions in an organism or community that the file does not name
Subsystem of bin16.mdl (vicru93/Community-scale-metabolic-modelling-in-AD), a genome-scale metabolic model of an organism or community that the file does not name. It holds 97 reactions.

Boundary reactions, extracellular space, both ways: K+; H2S2O3; Folate; AMP; Pyruvate; H2S; Gly-Met; Inosine; ala-L-asp-L; Gly-Phe; GSH; Fe2+; NH3; GMP; Cd2+; Ni2+; Cu2+; O2; Enterobactin; Nitrous oxide; Deoxyinosine; Chorismate; Ala-Leu; Methanol; Fe-enterochlin; Acetaldehyde; gly-pro-L; 4-Hydroxybenzoate; Mn2+; Vitamin B12r; Hg2+; Cl-; Gly-Gln; Glucuronate; Ca2+; D-fructose-6-phosphate; D-Lactate; Gly-Leu; gly-glu-L; Ala-Gln; gly-asn-L; Formate; Sulfite; H2; D-Galacturonate; Thymidine; Nitrite; ala-L-glu-L; fe3; met-L-ala-L; Ala-His; Cytidine; Riboflavin; Deoxyadenosine; Cys-Gly; n-Butanol; Tetrathionate; Phosphate; Xylose; L-Tryptophan; Mg; BIOT; Acetate; L-Threonine; Calomide; CO2; Sulfate; NADP; 5-Aminolevulinate; Isocitrate; Vitamin B12; Adenosine; 6-Phospho-D-gluconate; CoA; Co2+; Cbl; H2O; gly-asp-L; Zn2+; Deoxyguanosine; PPi; ala-L-Thr-L; Uridine; Gly-Tyr; Thiamin; Gly-Cys; H+; NO; S-Adenosyl-L-methionine; L-Tyrosine; Deoxyuridine; L-alanylglycine; Deoxycytidine; Pb; Citrate; Na+.

Boundary reactions, cytosol, leaves the system: Biomass.